KBase model GCF_000214785.1: Pantothenate and CoA biosynthesis
Organism: Lactobacillus kefiranofaciens subsp. kefiranofaciens
12 reactions and 5 genes.
The model file names no subsystems; reactions are grouped by the subsystem or pathway that their identifiers have in BiGG, VMH, KEGG or MetaCyc, so a group may be only a fragment of its pathway.

reaction | equation | compartment | EC | gene rule | PMID
rxn06023_c0: CoA:apo-[acyl-carrier-protein] pantetheinephosphotransferase | CoA + apo-ACP <-> Adenosine 3-5-bisphosphate + ACP | cytosol | 2.7.8.-, 2.7.8.7 | WANG_RS10160 | -
rxn12510_c0: ATP:pantothenate 4'-phosphotransferase | ATP + PAN <-> ADP + H+ + 4-phosphopantothenate | cytosol | 2.7.1.33 | WANG_RS06790 | -
rxn09177_c0: (R)-4'-Phosphopantothenate:L-cysteine ligase | CTP + L-Cysteine + 4-phosphopantothenate <-> PPi + CMP + 2 H+ + (R)-4'-Phosphopantothenoyl-L-cysteine | cytosol | 6.3.2.5 | WANG_RS03990 | -
rxn02341_c0: N-[(R)-4'-Phosphopantothenoyl]-L-cysteine carboxy-lyase | H+ + (R)-4'-Phosphopantothenoyl-L-cysteine -> CO2 + Phosphopantetheine | cytosol | 4.1.1.36 | WANG_RS03990 | -
rxn02175_c0: ATP:pantetheine-4'-phosphate adenylyltransferase | ATP + Phosphopantetheine <-> PPi + Dephospho-CoA | cytosol | 2.7.7.3 | WANG_RS04445 | -
rxn00100_c0: ATP:dephospho-CoA 3'-phosphotransferase | ATP + Dephospho-CoA -> ADP + CoA + H+ | cytosol | 2.7.1.24 | WANG_RS01445 | -
rxn12512_c0: (R)-4'-Phosphopantothenate:L-cysteine ligase | ATP + L-Cysteine + 4-phosphopantothenate -> PPi + AMP + 2 H+ + (R)-4'-Phosphopantothenoyl-L-cysteine | cytosol | 6.3.2.5, 6.3.2.51 | WANG_RS03990 | -
rxn00003_c0: pyruvate:pyruvate acetaldehydetransferase (decarboxylating) | 2 Pyruvate + H+ -> CO2 + ALCTT | cytosol | 2.2.1.6 | - | -
rxn02186_c0: 2,3-Dihydroxy-3-methylbutanoate:NADP+ oxidoreductase (isomerizing) | NADPH + H+ + ALCTT -> NADP + 2,3-Dihydroxy-isovalerate | cytosol | 1.1.1.86 | - | -
rxn00898_c0: 2,3-Dihydroxy-3-methylbutanoate hydro-lyase | 2,3-Dihydroxy-isovalerate -> H2O + 3-Methyl-2-oxobutanoate | cytosol | 4.2.1.9 | - | -
rxn00912_c0: 5,10-Methylenetetrahydrofolate:3-methyl-2-oxobutanoate hydroxymethyltransferase | H2O + 3-Methyl-2-oxobutanoate + 5-10-Methylenetetrahydrofolate -> Tetrahydrofolate + 2-Dehydropantoate | cytosol | 2.1.2.11 | - | -
rxn01790_c0: (R)-Pantoate:NADP+ 2-oxidoreductase | NADPH + H+ + 2-Dehydropantoate -> NADP + Pantoate | cytosol | 1.1.1.169 | - | -

Genes: WANG_RS03990, WANG_RS01445, WANG_RS04445, WANG_RS10160, WANG_RS06790